methylaspartate cycle in Streptococcus gallolyticus subsp. gallolyticus DSM 16831
Subsystem of Generated by homology with MetaCyc database (JunGeng/Microbiota-D3), a genome-scale metabolic model of Streptococcus gallolyticus subsp. gallolyticus DSM 16831. It holds 3 reactions and 2 genes.

1. citrate synthase, EC 2.3.3.16, 2.3.3.1
   acetyl-CoA + oxaloacetate + H2O → citrate + CoA + H+  (system)
   Genes: WP_074656500.1

2. citrate hydro-lyase;citrate dehydratase;citrate hydro-lyase (cis-aconitate-forming);aconitase;aconitate hydratase;Cytoplasmic aconitate hydratase
   citrate ⇌ cis-aconitate + H2O  (system)
   Genes: WP_013642889.1

3. D-threo-isocitrate hydro-lyase (cis-aconitate-forming);aconitate hydratase;aconitase
   cis-aconitate + H2O ⇌ D-threo-isocitrate  (system)
   Genes: WP_013642889.1

Genes: WP_074656500.1, WP_013642889.1